1_BLASTP (AuReMe/MeneVal): Reactions with no subsystem (part 3 of 3)
Organism: an organism or community that the file does not name
647 reactions and 770 genes.

reaction | equation | compartment | EC | gene rule | PMID
Chaperone protein dnaJ | a [disulfide-bond carrier protein] carrying a disulfide bond + a protein with reduced L-cysteine residues => a protein with a disulfide bond + a [disulfide-bond carrier protein] with reduced L-cysteine residues | cytosol | - | c0020 | -
Thiol:disulfide interchange protein dsbD precursor | NAD(P)H + a protein with a disulfide bond + H+ => NAD(P)+ + a protein with reduced L-cysteine residues | cytosol | - | (c3107) or (c5218) | -
ALR2 | NAD(P)+ + a sugar alcohol <=> NAD(P)H + an aldose + H+ | cytosol | - | c0244 | -
D-Mannonate:NAD+ 6-oxidoreductase | NAD(P)+ + D-mannonate <=> D-mannuronate + NAD(P)H + H+ | cytosol | - | c1968 | -
nitric oxide, NAD(P)H2:oxygen oxidoreductase | 2 nitric oxide + 2 dioxygen + NAD(P)H => 2 nitrate + NAD(P)+ + H+ | cytosol | - | c3075 | -
reduced-riboflavin:NADP+ oxidoreductase | 2 H+ + riboflavin + NAD(P)H => reduced riboflavin + NAD(P)+ | cytosol | - | (c3323) or (c1080) or (c4791) | -
Putative NADH dehydrogenase/NAD(P)H nitroreductase ycdI | a C-nitro compound + 2 NAD(P)H + 2 H+ => H2O + 2 NAD(P)+ + a hydroxylamino group-containing compound | cytosol | - | c1145 | -
RXN-14245 | (6R)-L-erythro-6,7-dihydrobiopterin + NAD(P)H + H+ => (6R)-L-erythro-5,6,7,8-tetrahydrobiopterin + NAD(P)+ | cytosol | - | (c0664) or (c3075) | -
RXN0-7386 | NAD(P)H + a quinone + H+ => NAD(P)+ + a quinol | cytosol | - | c3768 | -
Pyrroline-5-carboxylate reductase | (3R,5S)-3-hydroxy-1-pyrroline-5-carboxylate + 2 H+ + NAD(P)H => trans-4-hydroxy-L-proline + NAD(P)+ | cytosol | - | c0493 | -
RXN-19950 | a [disulfide-bond carrier protein] with reduced L-cysteine residues + an electron-transfer quinone => a [disulfide-bond carrier protein] carrying a disulfide bond + an electron-transfer quinol | cytosol | - | c1633 | -
Gamma-glutamyltranspeptidase precursor | glutathione + glycyl-glycine => L-cysteinylglycine + γ-L-glutamyl-glycylglycine | cytosol | - | c4236 | -
RXN-19629 | S-sulfo-L-cysteine + 2 glutathione => glutathione disulfide + L-cysteine + sulfite + H+ | cytosol | - | (c0982) or (c1633) | -
RXN-19922 | S-adenosyl-L-methionine + glutathione => S-adenosyl-L-homocysteine + S-methylglutathione + H+ | cytosol | - | c2299 | -
Arsenate reductase | glutathione + H+ + thiarsahydroxy-[arsenate reductase] => H2O + S-glutathionyl-thiarsahydroxy-[arsenate reductase] | cytosol | - | (c4301) or (c3012) or (c4433) | -
Arsenate reductase | a glutaredoxin dithiol + S-glutathionyl-thiarsahydroxy-[arsenate reductase] => a [glutaredoxin]-glutathione disulfide + S-arsorososulfanethiol-[arsenate reductase] + H2O | cytosol | - | (c4301) or (c3012) or (c4433) | -
Arsenate reductase | S-arsorososulfanethiol-[arsenate reductase] + 2 H2O => an [arsenate reductase]-L-cysteine + arsenite + H+ | cytosol | - | (c4301) or (c3012) or (c4433) | -
Arsenate reductase | arsenate + an [arsenate reductase]-L-cysteine + H+ => H2O + thiarsahydroxy-[arsenate reductase] | cytosol | - | (c4301) or (c3012) or (c4433) | -
Histidinol dehydrogenase | 2 NAD+ + H2O + histidinol => L-histidine + 2 NADH + 3 H+ | cytosol | - | c2547 | -
heme d biosynthesis | hydrogen peroxide + heme b => heme d | cytosol | - | c2131 | -
Peptide methionine sulfoxide reductase msrA | a protein-L-methionine-(S)-S-oxide + a reduced thioredoxin => an oxidized thioredoxin + a [protein]-L-methionine + H2O | cytosol | - | (c5317) or (c2183) | -
RXN-9387 | (5R)-5-benzyl-hydantoin <=> (5S)-5-benzyl-hydantoin | cytosol | - | c3437 | -
5'-monosubstituted-hydantoin racemase | a D-5-monosubstituted hydantoin <=> an L-5-monosubstituted hydantoin | cytosol | - | c3437 | -
RXN0-1081 | an adenosine34 in [tRNAArg2] + H+ + H2O => ammonium + an inosine34 in [tRNAArg2] | cytosol | - | c3082 | -
RXN0-1138 | a lipoyl-[acp] + [glycine cleavage system lipoyl-carrier protein]-L-lysine => a soluble [acyl-carrier protein] + a [glycine-cleavage complex H protein] N6-[(R)-lipoyl]-L-lysine + H+ | cytosol | - | c0720 | -
lipoate--GcvH protein ligase | [glycine cleavage system lipoyl-carrier protein]-L-lysine + ATP + (R)-lipoate => a [glycine-cleavage complex H protein] N6-[(R)-lipoyl]-L-lysine + diphosphate + H+ + AMP | cytosol | - | c5471 | -
RXN0-1241 | S-adenosyl-L-methionine + a [ribosomal protein L3]-L-glutamine => a [ribosomal protein L3]-N5-methyl-L-glutamine + H+ + S-adenosyl-L-homocysteine | cytosol | - | c2876 | -
dihydrouridine synthase | H+ + NADPH + a uridine in tRNA => NADP+ + a 5,6-dihydrouridine in tRNA | cytosol | - | (c5018) or (c4026) or (c2672) | -
RXN0-1941 | H+ + NADPH + ethyl-2-methylacetoacetate => ethyl-(2R)-methyl-(3S)-hydroxybutanoate + NADP+ | cytosol | - | c3746 | -
RXN0-2281 | geranyl diphosphate + selenophosphate + a 5-[(methylamino)methyl]-2-thiouridine34 in tRNA + H2O => diphosphate + (2E)-3,7-dimethylocta-2,6-diene-1-thiol + a 5-methylaminomethyl-2-selenouridine34 in tRNA + phosphate | cytosol | - | c0618 | -
Trans-aconitate 2-methyltransferase | trans-aconitate + S-adenosyl-L-methionine => (E)-3-(methoxycarbonyl)pent-2-enedioate + S-adenosyl-L-homocysteine | cytosol | - | c1942 | -
Uracil-DNA glycosylase | a uracil in DNA + H2O => uracil + an apyrimidinic site in DNA | cytosol | - | c3105 | -
DNA repair protein recO | an unstable RecA filament-DNA complex => a stabilized RecA filament-DNA complex | cytosol | - | c3089 | -
Excinuclease ABC subunit C | H2O + DNA with lesion => DNA without lesion | cytosol | - | (c5048) or (c2140) or (c0860) or (c2326) | -
A/G-specific adenine glycosylase | H2O + DNA with adenine:7,8-dihydro-8-oxoguanine mismatch => an apurinic site within DNA + adenine | cytosol | - | c3548 | -
RXN-15139 | adenine + 2 hydroxyl radical => H2O + isoguanine | cytosol | - | - | -
NADPH Quinone Reductase (Ubiquinone-8) | an electron-transfer quinone + NADPH + H+ => an electron-transfer quinol + NADP+ | cytosol | - | c3768 | -
Cysteine sulfinate desulfinase | 3-sulfino-L-alanine + H2O => L-alanine + H+ + sulfite | cytosol | - | (c3381) or (c2075) | -
RXN0-2943 | dioxygen + 2,3-dihydroxybenzoate => 2-carboxymuconate + 2 H+ | cytosol | - | c0152 | -
Cuprous Oxidase (Cu+1) | 4 Cu+ + 4 H+ + dioxygen => 2 H2O + 4 Cu2+ | cytosol | - | c0152 | -
N-methyl-L-tryptophan oxidase | H2O + dioxygen + N-methyl-L-tryptophan => L-tryptophan + hydrogen peroxide + formaldehyde | cytosol | - | c1326 | -
NADH oxidoreductase hcr | an oxidized hybrid-cluster protein + NADH => a reduced hybrid-cluster protein + NAD+ | cytosol | - | c1005 | -
Fructose-6-phosphate aldolase 2 | β-D-fructofuranose 6-phosphate <=> dihydroxyacetone + D-glyceraldehyde 3-phosphate | cytosol | - | (c4905) or (c0910) | -
RXN0-7169 | an [HPr protein]-Nπ-phospho-L-histidine + dihydroxyacetone => glycerone phosphate + an [HPr]-L-histidine | cytosol | - | c1656 | -
Phosphoenolpyruvate-protein phosphotransferase ptsP | an [HPr]-L-histidine + phosphoenolpyruvate => an [HPr protein]-Nπ-phospho-L-histidine + pyruvate | cytosol | - | (c2922) or (c4906) or (c3424) or (c2951) | -
Phosphoenolpyruvate-protein phosphotransferase ptsP | an [HPr]-L-histidine + a [PTS enzyme I]-Nπ-phospho-L-histidine => a [PTS enzyme I]-L-histidine + an [HPr protein]-Nπ-phospho-L-histidine | cytosol | - | (c4906) or (c2951) or (c3424) or (c2922) | -
Phosphoenolpyruvate-protein phosphotransferase ptsP | a [PTS enzyme I]-L-histidine + phosphoenolpyruvate => pyruvate + a [PTS enzyme I]-Nπ-phospho-L-histidine | cytosol | - | (c4906) or (c2951) or (c3424) or (c2922) | -
RXN-21080 | an [HPr]-L-histidine + phosphoenolpyruvate => pyruvate + an [HPr protein]-Nπ-phospho-L-histidine | cytosol | - | c1656 | -
3.4.11.2-RXN | a protein + H2O => 2 a peptide + 2 H+ | cytosol | - | (c3989) or (c3990) or (c0197) | -
Putative metalloprotease yggG | H2O + a protein => 2 a peptide + 2 H+ | cytosol | - | (c1047) or (c3521) or (c0744) | -
Isoaspartyl dipeptidase | β-aspartyl dipeptide + H2O => a proteinogenic amino acid + L-aspartate | cytosol | - | c5408 | -
Alkaline phosphatase isozyme conversion protein precursor | a [protein] with an N-terminal L-arginine + H2O => a peptide + L-arginine | cytosol | - | c3320 | -
Hydrogenase 3 maturation protease | H2O + a precursor of large subunit of hydrogenase 3 => a large subunit of hydrogenase 3 + a C terminal 32 amino-acid peptide | cytosol | - | c3277 | -
Penicillin-binding protein 7 precursor | H2O + peptidoglycan D-alanyl-DAP crosslink => peptidoglycan tetrapeptide, glycan chain 2 + peptidoglycan tetrapeptide, glycan chain 1 | cytosol | - | (c2874) or (c2665) | -
2-Methyl-4-amino-5-hydroxymethylpyrimidine diphosphatase | H2O + 4-amino-2-methyl-5-(diphosphooxymethyl)pyrimidine => phosphate + H+ + 4-amino-2-methyl-5-(phosphooxymethyl)pyrimidine | cytosol | - | (c0562) or (c1513) | -
RXN0-4121 | GMP-N-ε-(N-α-acetyl lysine methyl ester) 5'-phosphoramidate + H2O => N-α-acetyl lysine methyl ester + GMP | cytosol | - | c1376 | -
ATP-dependent helicase hrpA | ATP + a supercoiled duplex DNA + H2O => ADP + 2 a single stranded DNA + phosphate | cytosol | - | (c0883) or (c0181) or (c4734) or (c1840) or (c2721) or (c5026) or (c2212) or (c2047) or (c1099) or (c0070) | -
Exodeoxyribonuclease VII small subunit | H2O + a single stranded DNA => a single-stranded oligodeoxyribonucleotide + a ribonucleoside 5'-monophosphate | cytosol | - | (c3028) or (c0533) | -
Endonuclease IV | a single stranded DNA + H2O => a 5'-phosphooligonucleotide | cytosol | - | c2694 | -
DNA primase | a ribonucleoside triphosphate + a single stranded DNA => ssDNA/pppN(pN)n-1 hybrid + diphosphate | cytosol | - | (c1495) or (c3817) | -
NADH pyrophosphatase | NADH + H2O => reduced β-nicotinamide D-ribonucleotide + AMP + 2 H+ | cytosol | - | c4953 | -
alpha-D-xyloside xylohydrolase | xylan + H2O => α-D-xylopyranose | cytosol | - | c4489 and c4497 | -
RXN0-5051 | H2O + an exoaminopeptidase substrate => a peptide + a proteinogenic amino acid + 2 H+ | cytosol | - | c2923 | -
RXN0-5051 | H2O + an aminopeptidase substrate => a proteinogenic amino acid + a peptide + 2 H+ | cytosol | - | c2924 | -
Lipopolysaccharide heptosyltransferase-1 | α-Kdo-(2->4)-α-Kdo-(2->6)-lipid IVA (E. coli) + ADP-L-glycero-β-D-manno-heptose => heptosyl-Kdo2-lipid IVA + H+ + ADP | cytosol | - | c4447 | -
2'-5' RNA ligase | a 3'-half-tRNA molecule with a 5'-OH end + a 5'-half-tRNA molecule with a 2',3'-cyclic phosphate end <=> a ligated tRNA with a 2'-5' linkage | cytosol | - | c0180 | -
Integrase/recombinase xerD | a DNA segment <=> a DNA segment in reverse orientation | cytosol | - | (c3474) or (c4732) | -
N-ethylmaleimide reductase | N-ethylmaleimide + NADPH + H+ => N-ethylsuccinimide + NADP+ | cytosol | - | c2043 | -
3.4.21.92-RXN | a protein + H2O => 2 H+ + 2 a peptide | cytosol | - | c4884 | -
Putative Transposase | an insertion sequence element IS30 <=> an insertion sequence IS30 with integrated transposon | cytosol | - | (c3803) or (c3804) or (c4188) or (c0162) or (c1168) or (c2512) or (c2474) or (c1260) or (c2473) or (c0355 and c2497 and c1219) or (c2503) or (c3152 and c3432 and c1291 and c0002 and c3468 and c0563 and c2425 and c1427 and c0086 and c1738 and c0767 and c5469 and c2639 and c1256 and c2334 and c2622 and c0072 and c1384 and c0198) or (c3597) or (c2511) or (c2472) or (c3640) or (c0233) or (c3663) or (c3662) or (c1553 and c1521 and c0139 and c1262 and c5167) or (c0232 and c0119) or (c3660) or (c3659) or (c4506) or (c0261) or (c0138 and c5168 and c1263 and c1520 and c1552 and c5214 and c0354) or (c3645 and c3563) or (c0256) or (c3575) or (c0118) or (c5213 and c5178 and c3594) or (c0851) or (c1225) or (c3578) or (c5177 and c3596) or (c3617) or (c4503 and c0396) or (c2786) or (c5197) or (c0349 and c5176) or (c3641 and c3616) or (c0258 and c3643 and c3615 and c0259) or (c3561) or (c3612 and c4552) or (c0257) or (c3560) or (c3577) or (c0163) or (c0002 and c2425 and c3432) or (c0263) or (c3595) | -
DNA-3-methyladenine glycosylase I | H2O + an N3-methyladenine in DNA => 3-methyladenine + an apurinic site within DNA | cytosol | - | c4367 | -
Membrane-bound lytic murein transglycosylase E | a peptidoglycan dimer (generic) => GlcNAc-1,6-anhydro-MurNAc-pentapeptide + a lipid II | cytosol | - | (c3551) or (c3255) or (c0248) or (c1643) or (c3081) | -
Penicillin-binding protein 6B precursor | H2O + a lipid II => D-alanine + a N-acetylglucosamine--N-acetylmuramyl-(tetrapeptide) pyrophosphoryl-undecaprenol | cytosol | - | (c0924) or (c0722) or (c2538) or (c3939) or (c2452) | -
RXN-14712 | a lipid II + a peptidoglycan => di-trans,octa-cis-undecaprenyl diphosphate + a peptidoglycan | cytosol | - | (c0183) or (c3968) or (c0102) or (c4166) | -
Probable bifunctional chitinase/lysozyme precursor | H2O + a peptidoglycan => a N-acetylmuramoyl-pentapeptide-diphosphoundecaprenol + N-Acetyl-D-glucosamine | cytosol | - | (c4109) or (c1562) or (c3180 and c1436) or (c0957) or (c1350) | -
RXN0-5413 | UDP-N-acetyl-α-D-glucosamine + N-Acetyl-D-glucosamine => UDP + poly-β-1,6-N-acetyl-D-glucosamine | cytosol | - | c1161 | -
N-acetylmuramoyl-L-alanine amidase amiC precursor | a peptidoglycan + H2O => a peptidoglycan pentapeptide + ditrans,octacis-undecaprenyldiphospho-N-acetyl-(N-acetylglucosaminyl)muramate | cytosol | - | (c5253) or (c0129) or (c2969) or (c1000) or (c3411) | -
RXN0-5051 | a PepB aminopeptidase substrate + H2O => a peptide + a proteinogenic amino acid | cytosol | - | c3048 | -
RXN0-5223 | an L-1-phosphatidyl-sn-glycerol + ATP => ADP + 1-(3-sn-phosphatidyl)-sn-glycerol 3-phosphate + H+ | cytosol | - | c2614 | -
Serine hydroxymethyltransferase | DL-allothreonine => acetaldehyde + glycine | cytosol | - | c3073 | -
NADH dehydrogenase, mitochondrial | H+ + NADH + ubiquinone-6 => NAD+ + ubiquinol-6 | cytosol | - | (c2829) or (c2825) or (c2826) or (c2819) or (c2828) or (c2822) or (c2821) or (c2827) or (c2823) or (c2818) or (c2824) or (c2817) or (c2820) | -
rxn07846 | 2 GTP => 2 diphosphate + cyclic di-3',5'-guanylate | cytosol | - | (c1164) or (c2190) or (c4341) or (c1919) or (c2199) or (c0919) or (c2191) or (c0492) or (c1963) or (c1945) or (c2933) or (c2374) or (c3125) | -
cyclic bis(3->5')diguanylate 3-guanylylhydrolase | cyclic di-3',5'-guanylate + H2O => H+ + 5'-phosphoguanylyl(3'→5')guanosine | cytosol | - | (c1756) or (c1918) or (c2221) or (c0435) | -
RXN0-5375 | 2 H+ + methyl red + 2 NADH => 2 NAD+ + anthranilate + N,N-dimethyl-1,4-phenylenediamine | cytosol | - | c1839 | -
Ribosomal protein L11 methyltransferase | a non-methylated ribosomal protein L11 + S-adenosyl-L-methionine => a methylated ribosomal protein L11 + S-adenosyl-L-homocysteine | cytosol | - | c4024 | -
RXN0-5510 | a 5' triphospho-[mRNA] + H2O => diphosphate + a 5'-phospho-[mRNA] + H+ | cytosol | - | c3425 | -
Phosphatidate cytidylyltransferase | a 2,3,4-saturated 1,2-diacyl-sn-glycerol 3-phosphate + CTP + H+ => a CDP-2,3,4-saturated-diacylglycerol + diphosphate | cytosol | - | (c0212) or (c1835) | -
Biotin sulfoxide reductase | d-biotin d-sulfoxide + a reduced thioredoxin => an oxidized thioredoxin + biotin + H2O | cytosol | - | (c4369) or (c2286) | -
RXN0-7192 | biotin + ATP + H+ => diphosphate + biotinyl-5'-adenylate | cytosol | - | c4932 | -
RXN-22002 | a [biotin carboxyl-carrier protein]-L-lysine + biotinyl-5'-adenylate => AMP + 2 H+ + a [biotin carboxyl-carrier protein]-N6-biotinyl-L-lysine | cytosol | - | c4932 | -
Putative thiosulfate sulfurtransferase ynjE precursor | a sulfurated + hydrogen cyanide => thiocyanate + an unsulfurated + H+ | cytosol | - | (c2158) or (c4202) or (c1779) or (c1321) or (c4436) | -
RXN-18232 | thiocyanate <=> isothiocyanate | cytosol | - | - | -
Putative thiosulfate sulfurtransferase ynjE precursor | thiosulfate + a reduced thioredoxin => hydrogen sulfide + sulfite + H+ + an oxidized thioredoxin | cytosol | - | (c2158) or (c4202) | -
Ribosomal RNA small subunit methyltransferase C | a guanine966 in 16S rRNA + S-adenosyl-L-methionine => an N2-methylguanine966 in 16S rRNA + S-adenosyl-L-homocysteine + H+ | cytosol | - | (c3842) or (c5450) | -
Ribonuclease E | H2O + RNase E mRNA processing substrate => an mRNA fragment + RNase E processing product mRNA | cytosol | - | c1353 | -
Ribonuclease E | 2 H2O + a 9S rRNA => 2 an rRNA fragment + a 5S rRNA | cytosol | - | c1353 | -
Ribonuclease E | H2O + RNase G degradation substrate mRNA => 2 an mRNA fragment | cytosol | - | (c4001) or (c1353) | -
Exoribonuclease II | H2O + RNase II poly-A substrate mRNA => RNase II substrate with no poly-A tail + AMP | cytosol | - | c1757 | -
Exoribonuclease II | H2O + mutated tRNA => a nucleoside 5'-monophosphate | cytosol | - | (c2812) or (c1757) | -
RXN0-6562 | 3-phosphooxypyruvate + H2O => phosphate + hydroxypyruvate | cytosol | - | c2218 | -
Pyruvate dehydrogenase (cytochrome) | hydroxypyruvate + CoA + NAD+ => CO2 + glycolyl-CoA + NADH | cytosol | - | (c1004) or (c0142) | -
RXN0-6576 | tellurite + S-adenosyl-L-methionine => S-adenosyl-L-homocysteine + methanetelluronate | cytosol | - | c1854 | -
RXN0-6722 | H+ + NADH + 2 a quinone => NAD+ + 2 a semiquinone | cytosol | - | c1839 | -
Alkanesulfonate monooxygenase | FMNH2 + 1-butanesulfonate + dioxygen => sulfite + 1-butanal + H2O + FMN + 2 H+ | cytosol | - | c1078 | -
6-phospho-beta-glucosidase bglA | methyl β-D-glucoside 6-phosphate + H2O => methanol + β-D-glucose 6-phosphate | cytosol | - | (c3482) or (c2133) or (c4643) or (c1955) | -
Putative beta-phosphoglucomutase | H+ + a β-phosphoglucomutase + glucose-1,6-bisphosphate <=> a phosphorylated β-phosphoglucomutase + β-D-glucose 6-phosphate | cytosol | - | c1789 | -
Putative beta-phosphoglucomutase | a phosphorylated β-phosphoglucomutase + β-D-glucopyranose 1-phosphate <=> H+ + glucose-1,6-bisphosphate + a β-phosphoglucomutase | cytosol | - | c1789 | -
Ribosomal RNA large subunit methyltransferase J | adenine2030 in 23S rRNA + S-adenosyl-L-methionine => S-adenosyl-L-homocysteine + an N6-methyladenine2030 in 23S rRNA + H+ | cytosol | - | c3936 | -
UDP-N-acetylmuramate:L-alanyl-gamma-D-glutamyl- meso-diaminopimelate ligase | L-alanyl-γ-D-glutamyl-meso-2,6-diaminopimeloyl-D-alanine + UDP-N-acetyl-α-D-muramate + ATP => H+ + phosphate + UDP-N-acetylmuramoyl-L-alanyl-γ-D-glutamyl-meso-2,6-diaminopimeloyl-D-alanine + ADP | cytosol | - | c5331 | -
Ribonuclease R | H2O + RNase R degradation substrate RNA => a diribonucleotide + a nucleoside 5'-monophosphate | cytosol | - | c5263 | -
RXN0-7080 | CTP + 2 hydroxyl radical => H2O + 5-hydroxy-CTP | cytosol | - | - | -
RXN0-7173 | glyoxal + H2O => H+ + glycolate | cytosol | - | c3969 | -
Choline dehydrogenase | an electron-transfer quinone + choline => betaine aldehyde + an electron-transfer quinol | cytosol | - | c0431 | -
Alkylated DNA repair protein alkB | 1-methyl-dATP + 2-oxoglutarate + dioxygen => formaldehyde + dATP + succinate + CO2 | cytosol | - | c2753 | -
RXN0-7283 | a 5' diphospho-[mRNA] + H2O => phosphate + H+ + a 5'-phospho-[mRNA] | cytosol | - | c3425 | -
RXN0-7291 | ppGpp + 2 H2O => 2 phosphate + pGp + 2 H+ | cytosol | - | c2160 | -
RXN0-7349 | 2 a uridine34 in tRNA + dioxygen => 2 a 5-hydroxyuridine34 in tRNA | cytosol | - | c1321 | -
[Protein-PII] uridylyltransferase | PIIPROTEIN-CPLX + UTP => CPLX0-8568 + diphosphate | cytosol | - | c0202 | -
RXN0-7385 | a quinone + NADPH + H+ => NADP+ + a quinol | cytosol | - | (c3768) or (c0984) | -
[Protein-PII] uridylyltransferase | UTP + PROTEIN-PII2 => diphosphate + URIDYLYL-PII2 | cytosol | - | c0202 | -
Alkylated DNA repair protein alkB | dioxygen + N1-methyladenine + 2-oxoglutarate => CO2 + formaldehyde + adenine + succinate | cytosol | - | c2753 | -
Alkylated DNA repair protein alkB | 2-oxoglutarate + an N1-ethyladenine in DNA + dioxygen => acetaldehyde + succinate + an adenine in DNA + CO2 | cytosol | - | c2753 | -
Cyclopropane-fatty-acyl-phospholipid synthase | a [phospholipid]-palmitoleate + S-adenosyl-L-methionine => S-adenosyl-L-homocysteine + a [phospholipid]-8-(2-hexylcyclopropyl)octanoate + H+ | cytosol | - | c2055 | -
Putative dethiobiotin synthetase | CO2 + (7R,8S)-diaminononanoate => 2 H+ + (7R,8S)-8-amino-7-(carboxyamino)nonanoate | cytosol | - | (c1984) or (c0858) | -
Malate:quinone oxidoreductase | (S)-malate + a menaquinone => a menaquinol + oxaloacetate | cytosol | - | c2751 | -
(S)-2-hydroxy-acid oxidase | an (S)-2-hydroxycarboxylate + dioxygen => a 2-oxo carboxylate + hydrogen peroxide | cytosol | - | (c3709) or (c0422) | -
acylcholesterol lipase | a steryl-ester + H2O => a fatty acid + a sterol + H+ | cytosol | - | c0300 and c2514 | -
sugar-phosphatase | a sugar phosphate + H2O => phosphate + a sugar | cytosol | - | (c0907) or (c2834) | -
tRNA nucleotidyltransferase | a tRNA precursor + 2 CTP + ATP => a tRNA containing a 3' CCA end + 3 diphosphate | cytosol | - | c3806 | -
7-methylguanine transfer ribonucleate methylase | a guanine46 in tRNA + S-adenosyl-L-methionine => S-adenosyl-L-homocysteine + an N7-methylguanine46 in tRNA | cytosol | - | c3547 | -
tRNA pseudouridine synthase A | a uridine38-40 in tRNA => a pseudouridine38-40 in tRNA | cytosol | - | (c3357) or (c3922) or (c2863) or (c0069) or (c3312) | -
tRNA (Uracil-5-)-methyltransferase | S-adenosyl-L-methionine + a uracil54 in tRNA => S-adenosyl-L-homocysteine + a 5-methyluracil54 in tRNA + H+ | cytosol | - | c4928 | -
UDP-sugar diphosphatase | a UDP-sugar + H2O => an α-D-aldose 1-phosphate + UMP + 2 H+ | cytosol | - | (c4895) or (c0600) | -
[Protein-PII] uridylyltransferase | a PII protein + UTP <=> diphosphate + a uridylylated PII protein | cytosol | - | c0202 | -
1.5.5.1-RXN-YEAST | ubiquinone-6 + a reduced electron-transfer flavoprotein => an oxidized electron-transfer flavoprotein + ubiquinol-6 + H+ | cytosol | - | c0053 | -
glutaryl coenzyme A dehydrogenase | an oxidized electron-transfer flavoprotein + glutaryl-CoA + 2 H+ => CO2 + crotonyl-CoA + a reduced electron-transfer flavoprotein | cytosol | - | c2097 | -
ETF-QO | a ubiquinone + a reduced electron-transfer flavoprotein => an oxidized electron-transfer flavoprotein + an ubiquinol + H+ | cytosol | - | c0053 | -
Trimethylamine-N-oxide reductase 2 precursor | 2 a reduced c-type cytochrome + trimethylamine N-oxide + 3 H+ => 2 an oxidized c-type cytochrome + trimethylamine + H2O | cytosol | - | (c2286) or (c1133) or (c2287) or (c1132) | -
RXN-12876 | 2 an oxidized c-type cytochrome + L-ascorbate => 2 a reduced c-type cytochrome + 2 H+ + dehydroascorbate | cytosol | - | - | -
Probable cytochrome C peroxidase | 2 a reduced c-type cytochrome + hydrogen peroxide + 2 H+ => 2 an oxidized c-type cytochrome + 2 H2O | cytosol | - | c4329 | -
Peptidoglycan synthetase ftsI precursor | 2 ditrans,octacis-undecaprenyldiphospho-[(N-acetyl-β-D-glucosaminyl)-(1,4)-]-N-acetyl-α-D-muramoyl-L-alanyl-γ-D-glutamyl-meso-2,6-diaminopimeloyl-D-alanyl-D-alanine => ditrans,octacis-undecaprenyldiphospho-[(N-acetyl-β-D-glucosaminyl)-(1,4)-]-N-acetyl-α-D-muramoyl-L-alanyl-γ-D-glutamyl-meso-2,6-diaminopimeloyl-D-alanyl-D-alanine + di-trans,octa-cis-undecaprenyl diphosphate | cytosol | - | (c0102) or (c4166) or (c0183) or (c3968) or (c3042) | -
Tyrosine-protein kinase wzc | a [protein]-L-tyrosine + ATP => H+ + a [protein]-L-tyrosine phosphate + ADP | cytosol | - | c2586 | -
PPT-phosphatase | a [protein]-L-tyrosine phosphate + H2O => a [protein]-L-tyrosine + phosphate | cytosol | - | (c1837) or (c2587) | -
ATP:protein-L-histidine N-pros-phosphotransferase | ATP + a [protein]-L-histidine => ADP + a [protein]-Nπ-phospho-L-histidine + H+ | cytosol | - | c0656 | -
Probable phosphoglycerate mutase 2 | 2,3-diphospho-D-glycerate + a [protein]-L-histidine <=> 2/3-phospho-D-glycerate + a [protein]-Nπ-phospho-L-histidine | cytosol | - | (c0831) or (c5482) or (c4438) | -
Probable phosphoglycerate mutase 2 | a [protein]-Nπ-phospho-L-histidine + 2/3-phospho-D-glycerate <=> a [protein]-L-histidine + 2,3-diphospho-D-glycerate | cytosol | - | (c0831) or (c5482) or (c4438) | -
Probable phosphoglycerate mutase 2 | a [protein]-Nπ-phospho-L-histidine + 2-phospho-D-glycerate <=> 2,3-diphospho-D-glycerate + a [protein]-L-histidine | cytosol | - | (c0831) or (c5482) or (c4438) | -
ATP:protein-L-histidine N-tele-phosphotransferase | ATP + a [protein]-L-histidine => H+ + ADP + a [protein]-Nτ-phospho-L-histidine | cytosol | - | c4863 | -
Phosphohistidine phosphatase sixA | a [protein]-Nτ-phospho-L-histidine + H2O => phosphate + a [protein]-L-histidine | cytosol | - | c2885 | -
2.7.13.3-RXN | a [protein]-L-histidine + ATP => ADP + H+ + a [protein]-N-phospho-L-histidine | cytosol | - | (c4818) or (c5486) or (c2303) or (c5117) or (c2001) or (c0656) or (c1682) or (c0780) or (c2759) or (c0710) or (c4961) or (c1508) or (c3349) or (c2604) or (c2762) or (c3765) or (c4863) or (c3970) or (c2996) | -
Phosphohistidine phosphatase sixA | a [protein]-N-phospho-L-histidine + H2O => phosphate + a [protein]-L-histidine | cytosol | - | c2885 | -
Phosphohistidine phosphatase sixA | H2O + a [protein]-Nπ-phospho-L-histidine => phosphate + a [protein]-L-histidine | cytosol | - | c2885 | -
Polyribonucleotide nucleotidyltransferase | phosphate + a single-stranded RNA <=> a nucleoside diphosphate + a single-stranded RNA | cytosol | - | (c4027) or (c3920) | -
Ribonuclease PH | a ribonucleic acid + phosphate <=> a nucleoside diphosphate + a ribonucleic acid | cytosol | - | c4467 | -
DNA-directed RNA polymerase alpha chain | a nucleoside triphosphate + a ribonucleic acid <=> a ribonucleic acid + diphosphate | cytosol | - | (c4056) or (c4474) or (c4944) or (c4945) or (c4824) or (c4331) or (c5017) or (c5113) | -
RXN0-4223 | H2O + a ribonucleic acid => a nucleoside 5'-monophosphate | cytosol | - | c2045 | -
Exodeoxyribonuclease III | H2O + a [DNA]-3'-hydroxyl => a 2'-deoxyribonucleoside 5'-monophosphate + a [DNA]-3'-hydroxyl | cytosol | - | c2150 | -
3.1.11.3-RXN | H2O + a double stranded DNA => a double stranded DNA + a nucleoside 5'-monophosphate | cytosol | - | c1534 | -
Endonuclease I precursor | H2O + a double stranded DNA => a 5'-phosphooligonucleotide | cytosol | - | (c3531) or (c4511 and c5461) or (c0873) | -
DNA topoisomerase III | a double stranded DNA + ATP => ADP + phosphate + a negatively supercoiled DNA | cytosol | - | (c2166) or (c4621) or (c1741) or (c2773) | -
DNA topoisomerase I | a negatively supercoiled DNA => a relaxed DNA | cytosol | - | (c2166) or (c3760) or (c1741) or (c3776) or (c4044) | -
Exodeoxyribonuclease V | H2O + a double stranded DNA => a 5'-phosphooligonucleotide | cytosol | - | (c3414) or (c3413) or (c3416) | -
RXN0-5039 | a double stranded DNA + H2O => a single stranded DNA + a 5'-phosphomononucleotide | cytosol | - | c2254 | -
Serine/threonine protein phosphatase 1 | H2O + a [protein] (L-serine/L-threonine) phosphate => phosphate + a [protein] Ser/Thr | cytosol | - | (c3295) or (c2247) | -
2.7.11.13-RXN | ATP + a [protein] Ser/Thr => a [protein] (L-serine/L-threonine) phosphate + H+ + ADP | cytosol | - | (c2188) or (c3034) or (c1066) or (c4803) | -
Cytoplasmic alpha-amylase | starch + H2O => glucose + maltose | cytosol | - | (c2342) or (c4392) | -
Putative sulfatase ydeN precursor | H2O + an aryl sulfate => sulfate + a phenol + H+ | cytosol | - | (c4601) or (c1927) or (c5119) or (c4364) or (c4914) or (c2726) or (c3930) or (c4719) or (c3559) or (c2812) | -
Arylsulfate sulfotransferase | an aryl sulfate + a phenol <=> a phenol + an aryl sulfate | cytosol | - | c3785 | -
Chemotaxis protein methyltransferase | a [protein]-α-L-glutamate + S-adenosyl-L-methionine => a [protein]-L-glutamate-O5-methyl-ester + S-adenosyl-L-homocysteine | cytosol | - | c2299 | -
Protein-glutamate methylesterase | a [protein]-L-glutamate-O5-methyl-ester + H2O => methanol + a [protein]-α-L-glutamate + H+ | cytosol | - | c2298 | -
dephosphorylation of isocitrate dehydrogenase enzyme | a phosphorylated isocitrate dehydrogenase + H2O => phosphate + an isocitrate dehydrogenase | cytosol | - | c4974 | -
Isocitrate dehydrogenase kinase/phosphatase | an isocitrate dehydrogenase + ATP <=> ADP + a phosphorylated isocitrate dehydrogenase | cytosol | - | c4974 | -
Glutamate-ammonia-ligase adenylyltransferase | ATP + a [glutamine-synthetase]-L-tyrosine => a [glutamine synthetase]-O4-(5'-adenylyl)-L-tyrosine + diphosphate | cytosol | - | c3801 | -
GSDEADENYLATION-RXN | a [glutamine synthetase]-O4-(5'-adenylyl)-L-tyrosine + phosphate => ADP + a [glutamine-synthetase]-L-tyrosine | cytosol | - | c3801 | -
Prismane protein homolog | H+ + a reduced unknown two electron carrier + hydroxylamine => ammonium + H2O + an oxidized unknown electron carrier | cytosol | - | c1006 | -
NADPH dehydrogenase | H+ + NADPH + an oxidized unknown electron carrier <=> NADP+ + a reduced unknown two electron carrier | cytosol | - | c3839 | -
Succinate dehydrogenase hydrophobic membrane anchor protein | S-adenosyl-L-methionine + N6-(3-methylbut-2-en-1-yl)-adenosine37 in tRNA + a sulfurated + a reduced unknown two electron carrier => an unsulfurated + N6-(3-methylbut-2-en-1-yl)-2-thioadenosine37 in tRNA + L-methionine + an oxidized unknown electron carrier + 5'-deoxyadenosine + H+ | cytosol | - | (c0747) or (c0800) | -
D-amino acid dehydrogenase small subunit | D-arginine + H2O + an oxidized unknown electron carrier => ammonium + a reduced unknown two electron carrier + 5-guanidino-2-oxopentanoate | cytosol | - | c1638 | -
RXN-15119 | tellurite + a reduced unknown two electron carrier => an oxidized unknown electron carrier + Te0 | cytosol | - | c1899 | -
Succinate dehydrogenase hydrophobic membrane anchor protein | N6-(3-methylbut-2-en-1-yl)-adenosine37 in tRNA + a sulfurated + 2 S-adenosyl-L-methionine + a reduced unknown two electron carrier => S-adenosyl-L-homocysteine + 5'-deoxyadenosine + an oxidized unknown electron carrier + 2 H+ + N6-(3-methylbut-2-en-1-yl)-2-(methylsulfanyl)adenosine37 in tRNA + an unsulfurated + L-methionine | cytosol | - | (c0747) or (c0800) | -
Selenocysteine lyase | a reduced unknown two electron carrier + L-selenocysteine => L-alanine + selenide + an oxidized unknown electron carrier + 2 H+ | cytosol | - | c2075 | -
Succinate dehydrogenase hydrophobic membrane anchor protein | N6-(3-methylbut-2-en-1-yl)-2-thioadenosine37 in tRNA + S-adenosyl-L-methionine => S-adenosyl-L-homocysteine + N6-(3-methylbut-2-en-1-yl)-2-(methylsulfanyl)adenosine37 in tRNA + H+ | cytosol | - | (c0747) or (c0800) | -
Maltodextrin glucosidase | H2O + a (1→4)-α-D-glucan => D-glucopyranose + a (1→4)-α-D-glucan | cytosol | - | (c4489 and c4497) or (c0513) | -
Hypothetical protein | a (1→4)-α-D-glucan + H2O => a (1→4)-α-D-glucan + β-maltose | cytosol | - | c1655 | -
1,4-alpha-glucan branching enzyme | a (1→4)-α-D-glucan => starch | cytosol | - | c4219 | -
Cytoplasmic alpha-amylase | H2O + starch => a large-branched glucan | cytosol | - | (c4392) or (c2342) | -
Cytoplasmic alpha-amylase | H2O + a (1→4)-α-D-glucan => a (1→4)-α-D-glucan + maltohexaose | cytosol | - | (c4392) or (c2342) | -
RNA 3'-terminal phosphate cyclase | an [RNA]-3'-ribonucleoside-3'-phosphate + ATP => an [RNA]-3'-ribonucleoside-2',3'-cyclophosphate + diphosphate + AMP | cytosol | - | c4197 | -
RXN-17911 | an [RNA]-3'-ribonucleoside-2',3'-cyclophosphate + H2O => H+ + an [RNA]-3'-ribonucleoside-3'-phosphate | cytosol | - | - | -
RNA 3'-terminal phosphate cyclase | H+ + an [RNA 3'-phosphate cyclase]-Nτ-(5'-adenylyl)-L-histidine + an [RNA]-3'-ribonucleoside-3'-phosphate => an [RNA 3'-phosphate cyclase]-L-histidine + an [RNA]-3'-ribonucleoside-3'-(5'-diphosphoadenosine) | cytosol | - | c4197 | -
RNA 3'-terminal phosphate cyclase | ATP + an [RNA 3'-phosphate cyclase]-L-histidine => diphosphate + an [RNA 3'-phosphate cyclase]-Nτ-(5'-adenylyl)-L-histidine | cytosol | - | c4197 | -
RNA 3'-terminal phosphate cyclase | an [RNA]-3'-ribonucleoside-3'-(5'-diphosphoadenosine) => AMP + H+ + an [RNA]-3'-ribonucleoside-2',3'-cyclophosphate | cytosol | - | c4197 | -
RXN-16424 | a phosphorylated phosphoglucosamine mutase + D-glucosamine 6-phosphate <=> glucosamine 1,6-diphosphate + a phosphoglucosamine mutase | cytosol | - | c3932 | -
RXN0-7139 | a phosphoglucosamine mutase + glucosamine 1,6-diphosphate <=> a phosphorylated phosphoglucosamine mutase + α-D-glucosamine 1-phosphate | cytosol | - | c3932 | -
3-mercaptopyruvate sulfurtransferase | 2-oxo-3-sulfanylpropanoate + a [3-mercaptopyruvate sulfurtransferase]-L-cysteine => a [3-mercaptopyruvate sulfurtransferase]-S-sulfanyl-L-cysteine + pyruvate | cytosol | - | c3044 | -
3-mercaptopyruvate sulfurtransferase | a reduced thioredoxin + a [3-mercaptopyruvate sulfurtransferase]-S-sulfanyl-L-cysteine => hydrogen sulfide + an oxidized thioredoxin + a [3-mercaptopyruvate sulfurtransferase]-L-cysteine | cytosol | - | c3044 | -
Thiol peroxidase | an organic hydroperoxide + a [2-Cys peroxiredoxin] with reduced L-cysteine residues => an alcohol + a [2-Cys peroxiredoxin] with hydroxylated L-cysteine | cytosol | - | (c0695) or (c1916) or (c0694) or (c1796) or (c3008) | -
Thiol peroxidase | a [2-Cys peroxiredoxin] with hydroxylated L-cysteine => a [2-Cys peroxiredoxin] with a disulfide bond + H2O | cytosol | - | (c1796) or (c0694) or (c0695) or (c3008) or (c1916) | -
Alkyl hydroperoxide reductase C22 protein | a [2-Cys peroxiredoxin] with a disulfide bond + a reduced => a [2-Cys peroxiredoxin] with reduced L-cysteine residues + an oxidized | cytosol | - | (c0695) or (c0694) | -
Thiol peroxidase | a reduced thioredoxin + a [2-Cys peroxiredoxin] with a disulfide bond => a [2-Cys peroxiredoxin] with reduced L-cysteine residues + an oxidized thioredoxin | cytosol | - | (c1796) or (c3008) or (c1916) | -
5-methyltetrahydrofolate--homocysteine methyltransferase | methylcob(III)alamin-[methionine synthase] + L-homocysteine => L-methionine + cob(I)alamin-[methionine synthase] + H+ | cytosol | - | (c4976) or (c4750) | -
5-methyltetrahydrofolate--homocysteine methyltransferase | cob(I)alamin-[methionine synthase] + H+ + a 5-methyltetrahydrofolate => methylcob(III)alamin-[methionine synthase] + a tetrahydrofolate | cytosol | - | (c4976) or (c4750) | -
RXN-22001 | NADH + 2 an oxidized flavorubredoxin => 2 a reduced flavorubredoxin + H+ + NAD+ | cytosol | - | c3267 | -
RXN0-2721 | 2 H+ + 2 nitric oxide + 2 a reduced flavorubredoxin => 2 an oxidized flavorubredoxin + H2O + nitrous oxide | cytosol | - | predicted_EC042_2903_vs_AE014075.1;predicted_LF82_1508_vs_AE014075.1;predicted_ECIAI1_2802_vs_AE014075.1;predicted_EcHS_A2846_vs_AE014075.1;predicted_UTI89_C3072_vs_AE014075.1 | -